One subsystem of AGORA2 Pseudomonas aeruginosa 18A, a genome-scale metabolic model of Pseudomonas aeruginosa 18A, version 2.01: 33 reactions and 46 genes.
Reactions are grouped by the subsystem they have in other AGORA2 strains.

1. acetyl-CoA C-acyltransferase (butanoyl-CoA) (r), EC 2.3.1.16
   Acetyl-CoA + Butanoyl-CoA ⇌ 3-Oxohexanoyl-CoA + Coenzyme A  (cytoplasm)
   Genes: PA18A_RS17485 or PA18A_RS20580 or PA18A_RS18260 or WP_003091203.1 or PA18A_RS09120 or PA18A_RS28705 or PA18A_RS21525 or PA18A_RS24320 or PA18A_RS27670 or PA18A_RS24320 or WP_003087747.1 or PA18A_RS20580 or PA18A_RS18260 or PA18A_RS27670 or WP_003163033.1 or WP_031639087.1 or PA18A_RS29685 or WP_003121716.1 or PA18A_RS28705 or PA18A_RS21525 or PA18A_RS32000 or WP_003091933.1 or WP_003118278.1 or WP_003163286.1 or PA18A_RS09120

2. acetyl-CoA C-acyltransferase (hexanoyl-CoA) (r), EC 2.3.1.16
   Acetyl-CoA + Hexanoyl-CoA (n-C6:0CoA) ⇌ 3-Oxooctanoyl-CoA + Coenzyme A  (cytoplasm)
   Genes: PA18A_RS20580 or PA18A_RS17485 or WP_003091203.1 or PA18A_RS09120 or PA18A_RS18260 or PA18A_RS27670 or PA18A_RS24320 or PA18A_RS21525 or PA18A_RS28705

3. acetyl-CoA C-acyltransferase (octanoyl-CoA) (r), EC 2.3.1.16
   Acetyl-CoA + Octanoyl-CoA (n-C8:0CoA) ⇌ 3-Oxodecanoyl-CoA + Coenzyme A  (cytoplasm)
   Genes: PA18A_RS21525 or PA18A_RS28705 or PA18A_RS27670 or PA18A_RS24320 or PA18A_RS20580 or PA18A_RS17485 or PA18A_RS09120 or WP_003091203.1 or PA18A_RS18260

4. acetyl-CoA C-acyltransferase (decanoyl-CoA) (r), EC 2.3.1.16
   Acetyl-CoA + Decanoyl-CoA (n-C10:0CoA) ⇌ 3-Oxododecanoyl-CoA + Coenzyme A  (cytoplasm)
   Genes: PA18A_RS24320 or PA18A_RS27670 or PA18A_RS28705 or PA18A_RS21525 or PA18A_RS17485 or PA18A_RS20580 or PA18A_RS18260 or WP_003091203.1 or PA18A_RS09120

5. acetyl-CoA C-acyltransferase (dodecanoyl-CoA) (r), EC 2.3.1.16
   Acetyl-CoA + Dodecanoyl-CoA (n-C12:0CoA) ⇌ 3-Oxotetradecanoyl-CoA + Coenzyme A  (cytoplasm)
   Genes: PA18A_RS20580 or PA18A_RS17485 or WP_003091203.1 or PA18A_RS09120 or PA18A_RS18260 or PA18A_RS27670 or PA18A_RS24320 or PA18A_RS21525 or PA18A_RS28705

6. acetyl-CoA C-acyltransferase (tetradecanoyl-CoA) (r), EC 2.3.1.16
   Acetyl-CoA + Tetradecanoyl-CoA (n-C14:0CoA) ⇌ 3-oxopalmitoyl-CoA(4-) + Coenzyme A  (cytoplasm)
   Genes: PA18A_RS27670 or PA18A_RS24320 or PA18A_RS21525 or PA18A_RS28705 or WP_003091203.1 or PA18A_RS09120 or PA18A_RS18260 or PA18A_RS20580 or PA18A_RS17485

7. O-Acylcarnitine acylhydrolase
   Water + O-Acylcarnitine ⇌ R total + L-Carnitine + proton  (cytoplasm)
   Genes: WP_003162241.1

8. Carnitine:NAD+ 3-oxidoreductase
   L-Carnitine + Nicotinamide adenine dinucleotide ⇌ 3-Dehydrocarnitine + proton + Nicotinamide adenine dinucleotide - reduced  (cytoplasm)
   Genes: PA18A_RS33455

9. Acetyl Coenzyme A Carboxylase, EC 6.4.1.2
   Acetyl-CoA + ATP + Bicarbonate → ADP + proton + Malonyl-CoA + hydrogenphosphate  (cytoplasm)
   Genes: PA18A_RS30965 or PA18A_RS24750 or PA18A_RS30960

10. Malonyl Coenzyme A-Acp Transacylase, EC 2.3.1.85
   acyl carrier protein + Malonyl-CoA ⇌ Coenzyme A + Malonyl-[acyl-carrier protein]  (cytoplasm)
   Genes: PA18A_RS15865

11. Acylcoa Hydrolase, Cis, Cis-11, 14-Eicosadienoyl Coenzyme A
   cis,cis-11,14-eicosadienoyl-CoA + Water → Coenzyme A + Cis,Cis-11,14-Eicosadienoic Acid + proton  (cytoplasm)
   Genes: PA18A_RS31810 or WP_003163269.1

12. (13Z,16Z)-Docosadi-13,16-enoyl-CoA hydrolase
   (13Z,16Z)-Docosadi-13,16-enoyl-CoA + Water ⇌ Coenzyme A + 13,16-Docosadienoic acid + 2 proton  (cytoplasm)
   Genes: WP_003163269.1 or PA18A_RS31810

13. fatty-acyl-ACP hydrolase, EC 3.1.2.21
   Water + Octanoyl-ACP (n-C8:0ACP) → acyl carrier protein + proton + octanoate (n-C8:0)  (cytoplasm)
   Genes: PA18A_RS31810 or WP_003163269.1

14. Acetyl Coenzyme A Acp Transacylase, EC 2.3.1.38
   acyl carrier protein + Acetyl-CoA ⇌ Acetyl-ACP + Coenzyme A  (cytoplasm)
   Genes: ((PA18A_RS18805 or PA18A_RS15880) and (PA18A_RS16620 or PA18A_RS29305 or PA18A_RS17965)) or WP_024082598.1

15. fatty-acyl-ACP hydrolase
   Decanoyl-ACP (n-C10:0ACP) + Water ⇌ acyl carrier protein + caprate + proton  (cytoplasm)
   Genes: WP_003163269.1 or PA18A_RS31810

16. fatty-acid-CoA thioesterase (hexadecanoate), EC 3.1.2.2, 3.1.2.22
   Water + Palmitoyl-CoA (n-C16:0CoA) → Coenzyme A + proton + Hexadecanoate (n-C16:0)  (cytoplasm)
   Genes: WP_003117175.1

17. fatty-acid-CoA thioesterase (octadecanoate), EC 3.1.2.2
   Water + Stearoyl-CoA (n-C18:0CoA) → Coenzyme A + proton + octadecanoate (n-C18:0)  (cytoplasm)
   Genes: WP_003117175.1

18. fatty-acid-CoA thioesterase (octadecenoate)
   Water + Octadecenoyl-CoA (n-C18:1CoA) → Coenzyme A + proton + octadecenoate (n-C18:1)  (cytoplasm)
   Genes: WP_003117175.1

19. (R)-10-Hydroxystearate 10-hydro-lyase
   (R)-10-Hydroxystearate ⇌ Water + octadecenoate (n-C18:1)  (cytoplasm)
   Genes: PA18A_RS33180

20. (3S)-3-Hydroxyacyl-CoA:NAD+ oxidoreductase
   (S)-3-Hydroxyacyl-CoA + Nicotinamide adenine dinucleotide ⇌ 3-Oxoacyl-CoA + proton + Nicotinamide adenine dinucleotide - reduced  (cytoplasm)
   Genes: PA18A_RS20575 or PA18A_RS33455 or WP_003120403.1 or WP_003123194.1 or PA18A_RS09115 or WP_003100703.1 or WP_003163285.1 or PA18A_RS27830 or PA18A_RS15830

21. (S)-3-Hydroxybutanoyl-CoA:NADP+ oxidoreductase
   3-Hydroxybutanoyl-CoA + Nicotinamide adenine dinucleotide phosphate ⇌ Acetoacetyl-CoA + 2 proton + Nicotinamide adenine dinucleotide phosphate - reduced  (cytoplasm)
   Genes: PA18A_RS33455

22. Palmitoyl Coenzyme A Hydrolase, EC 3.1.2.2
   Water + alpha-Linolenoyl-CoA → Coenzyme A + proton + alpha-linolenate  (cytoplasm)
   Genes: WP_003117175.1

23. Palmitoyl Coenzyme A Hydrolase, EC 3.1.2.2
   Water + timnodonyl coenzyme A → Coenzyme A + proton + timnodonic acid C20:5, n-3  (cytoplasm)
   Genes: WP_003117175.1

24. Palmitoyl Coenzyme A Hydrolase, EC 3.1.2.2
   clupanodonyl CoA + Water → clupanodonic acid + Coenzyme A + proton  (cytoplasm)
   Genes: PA18A_RS31810 or WP_003163269.1

25. Palmitoyl Coenzyme A Hydrolase, EC 3.1.2.2
   cervonyl coenzyme A + Water → Coenzyme A + cervonic acid, C22:6 n-3 + proton  (cytoplasm)
   Genes: WP_003117175.1

26. Palmitoyl Coenzyme A Hydrolase, EC 3.1.2.2
   11Z,14Z,17Z-Eicosatrienoyl Coenzyme A + Water → 11,14,17-Eicosatrienoic acid + Coenzyme A + proton  (cytoplasm)
   Genes: PA18A_RS31810 or WP_003163269.1

27. Palmitoyl Coenzyme A Hydrolase, EC 3.1.2.2
   Water + linoleic coenzyme A → Coenzyme A + proton + linoleate  (cytoplasm)
   Genes: WP_003117175.1

28. Palmitoyl Coenzyme A Hydrolase, EC 3.1.2.2
   Water + gamma-linolenoyl-CoA(4-) → Coenzyme A + proton + gamma-linolenate  (cytoplasm)
   Genes: WP_003117175.1

29. Palmitoyl Coenzyme A Hydrolase, EC 3.1.2.2
   dihomo-gamma-linolenyl coenzyme A + Water → Coenzyme A + dihomo-gamma-linolenic acid (n-6) + proton  (cytoplasm)
   Genes: WP_003117175.1

30. Palmitoyl Coenzyme A Hydrolase, EC 3.1.2.2
   arachidonoyl-CoA(4-) + Water → arachidonate + Coenzyme A + proton  (cytoplasm)
   Genes: WP_003117175.1

31. Palmitoyl Coenzyme A Hydrolase, EC 3.1.2.2
   adrenyl coenzyme A + Water → adrenic acid + Coenzyme A + proton  (cytoplasm)
   Genes: PA18A_RS31810 or WP_003163269.1

32. Palmitoyl-CoA:retinol O-acyltransferase
   O2 + Palmitoyl-CoA (n-C16:0CoA) + All-trans-Retinol → Retinyl Palmitate + Coenzyme A + Water  (cytoplasm)
   Genes: PA18A_RS30555 or WP_003114221.1

33. (5-Glutamyl)-Peptide:Amino-Acid 5-Glutamyltransferase Arachidonic Acid Metabolism, EC 3.4.19.14
   Water + leukotriene C4(2-) ⇌ L-glutamate + Leukotriene D4  (cytoplasm)
   Genes: WP_003104844.1 or WP_016852485.1

Subsystem: Fatty acid oxidation